gapfilled (petemeng/metagenomics-best-practices): Butanoate metabolism
Organism: an organism or community that the file does not name
6 reactions and 7 genes.
The model file names no subsystems; reactions are grouped by the subsystem or pathway that their identifiers have in BiGG, VMH, KEGG or MetaCyc, so a group may be only a fragment of its pathway.

reaction | equation | compartment | EC | gene rule | PMID
BDH: 3-HYDROXYBUTYRATE-DEHYDROGENASE-RXN | (R)-3-Hydroxybutanoate + Nicotinamide adenine dinucleotide ⇌ Acetoacetate + H+ + Nicotinamide adenine dinucleotide - reduced | cytosol | 1.1.1.30 | SGB_002__k141_10972_12 | -
BNOCA | Butanoyl-CoA + H+ + Nicotinamide adenine dinucleotide phosphate - reduced → Butanal + Coenzyme A + Nicotinamide adenine dinucleotide phosphate | cytosol | - | SGB_002__k141_21507_90 | -
BTS: Butanol synthase | Butanal + H+ + Nicotinamide adenine dinucleotide - reduced ⇌ 1-Butanol + Nicotinamide adenine dinucleotide | cytosol | 1.1.1.- | SGB_002__k141_20443_67 or SGB_002__k141_21507_90 or SGB_002__k141_3487_2 | -
BTS_nadph: Butanol synthase (NADPH) | Butanal + H+ + Nicotinamide adenine dinucleotide phosphate - reduced → 1-Butanol + Nicotinamide adenine dinucleotide phosphate | cytosol | 1.1.1.-, 1.1.1.1, 1.1.1.188, 1.1.1.2, 1.1.1.21 | SGB_002__k141_21507_90 | -
BTCOARx: Butyryl-coA reductase (NADH) | Butanoyl-CoA + H+ + Nicotinamide adenine dinucleotide - reduced → Butanal + Coenzyme A + Nicotinamide adenine dinucleotide | cytosol | 1.2.1.10, 1.2.1.57, 1.2.1.87 | SGB_002__k141_21507_90 | -
HCO3E: HCO3 equilibration reaction | CO2 + H2O ⇌ H+ + Bicarbonate | cytosol | 4.2.1.1 | SGB_002__k141_21507_104 or SGB_002__k141_42448_30 or SGB_002__k141_52732_10 (can also be spontaneous) | -

Genes: SGB_002__k141_10972_12, SGB_002__k141_21507_90, SGB_002__k141_20443_67, SGB_002__k141_3487_2, SGB_002__k141_21507_104, SGB_002__k141_42448_30, SGB_002__k141_52732_10